AGORA2 Burkholderia cenocepacia HI2424: Thiamine metabolism
Organism: Burkholderia cenocepacia HI2424
14 reactions and 22 genes.

1. 4-amino-5-hydroxymethyl-2-methylpyrimidine synthetase (AHMMPS)
   5-amino-1-(5-phospho-D-ribosyl)imidazole + H2O → 4-Amino-5-hydroxymethyl-2-methylpyrimidine + glycolaldehyde + 0.5 O2 + phosphate  (cytosol)
   Genes: BCEN2424_RS06080

2. hydroxymethylpyrimidine kinase (ATP) (HMPK1), EC 2.7.1.49
   4-Amino-5-hydroxymethyl-2-methylpyrimidine + ATP → 4-Amino-2-methyl-5-phosphomethylpyrimidine + ADP + H+  (cytosol)
   Genes: BCEN2424_RS04255 or BCEN2424_RS10130

3. phosphomethylpyrimidine kinase (PMPK), EC 2.7.4.7
   4-Amino-2-methyl-5-phosphomethylpyrimidine + ATP → 2-Methyl-4-amino-5-hydroxymethylpyrimidine diphosphate + ADP  (cytosol)
   Genes: 331272.8.2077_18.peg or 331272.8.863_18.peg

4. thiamine-phosphate diphosphorylase (TMPPP), EC 2.5.1.3
   2-Methyl-4-amino-5-hydroxymethylpyrimidine diphosphate + 4-Methyl-5-(2-phosphoethyl)-thiazole + H+ → Diphosphate + Thiamin monophosphate  (cytosol)
   Genes: BCEN2424_RS34425

5. Thiamin Phosphatase (THMP), EC 3.1.3.1, 3.1.3.100, 3.1.3.2
   H2O + Thiamin monophosphate → phosphate + Thiamin  (cytosol)
   Genes: WP_011544965.1

6. thiamine kinase (TMK), EC 2.7.1.89
   ATP + Thiamin → ADP + H+ + Thiamin monophosphate  (cytosol)
   Genes: WP_011545205.1

7. thiamine-phosphate kinase (TMPK), EC 2.7.4.16
   ATP + Thiamin monophosphate → ADP + Thiamine diphosphate  (cytosol)
   Genes: BCEN2424_RS03130 or WP_011544553.1

8. Thiamine-phosphate diphosphorylase (TMPPP_1)
   2-Methyl-4-amino-5-hydroxymethylpyrimidine diphosphate + 4-Methyl-5-[2-(phosphonooxy)ethyl]-1,3-thiazole-2-carboxylate + 2 H+ ⇌ CO2 + Diphosphate + Thiamin monophosphate  (cytosol)
   Genes: 331272.8.408_5.peg

9. 4-amino-2-methyl-5-phosphomethylpyrimidine synthetase (AMPMS2)
   5-amino-1-(5-phospho-D-ribosyl)imidazole + H2O + NAD+ → 4-Amino-2-methyl-5-phosphomethylpyrimidine + 2 Formate + 3 H+ + NADH  (cytosol)

10. 4-amino-2-methyl-5-phosphomethylpyrimidine synthetase (AMPMS3)
   5-amino-1-(5-phospho-D-ribosyl)imidazole + S-Adenosyl-L-methionine → 4-Amino-2-methyl-5-phosphomethylpyrimidine + carbon monoxide + 5-Deoxyadenosine + Formate + 2 H+ + L-methionine  (cytosol)
   Genes: 331272.8.1232_16.peg

11. Glycine oxidase (GLYO), EC 1.4.3.19
   Glycine + O2 → Hydrogen peroxide + Iminoglycine  (cytosol)
   Genes: 331272.8.405.peg

12. Thiazole synthase (DXYTST)
   1-deoxy-D-xylulose 5-phosphate + Iminoglycine + Thiocarboxy-[ThiS protein] ⇌ 2-[(2R,5Z)-2-Carboxy-4-methylthiazol-5(2H)-ylidene]ethyl phosphate + 2 H2O + H+ + [ThiS protein]  (cytosol)
   Genes: 331272.8.407.peg

13. Glycine oxidase (GLYO1), EC 1.4.3.19, 1.4.3.3
   Glycine + H2O + O2 → glyoxylate + Hydrogen peroxide + Ammonium  (cytosol)
   Genes: BCEN2424_RS02040

14. thiazole phosphate synthesis (THZPSN)
   ATP + L-cysteine + 1-deoxy-D-xylulose 5-phosphate + L-tyrosine → 4-Hydroxy-benzyl alcohol + 4-Methyl-5-(2-phosphoethyl)-thiazole + L-alanine + AMP + CO2 + H2O + H+ + Diphosphate  (cytosol)
   Genes: unknown gene and BCEN2424_RS02050 and unknown genes and BCEN2424_RS02045 and (BCEN2424_RS17030 or WP_041489420.1 or BCEN2424_RS29450 or WP_041489633.1 or BCEN2424_RS17475)